Cardiolipin Biosynthesis CL(14:0/18:2(9Z,12Z)/20:3(11Z,14Z,17Z)/20:3(11Z,14Z,17Z)) (SMP0201207, PW202900)

Organism: Homo sapiens
Category: Metabolite Pathway / Metabolic

Summary:
Cardiolipin (CL) is an important component of the inner mitochondrial membrane where it constitutes about 20% of the total lipid composition. It is essential for the optimal function of numerous enzymes that are involved in mitochondrial energy metabolism (Wikipedia). Cardiolipin biosynthesis occurs mainly in the mitochondria, but there also exists an alternative synthesis route for CDP-diacylglycerol that takes place in the endoplasmic reticulum. This second route may supplement this pathway. All membrane-localized enzymes are coloured dark green in the image. First, dihydroxyacetone phosphate (or glycerone phosphate) from glycolysis is used by the cytosolic enzyme glycerol-3-phosphate dehydrogenase [NAD(+)] to synthesize sn-glycerol 3-phosphate. Second, the mitochondrial outer membrane enzyme glycerol-3-phosphate acyltransferase esterifies an acyl-group to the sn-1 position of sn-glycerol 3-phosphate to form 1-acyl-sn-glycerol 3-phosphate (lysophosphatidic acid or LPA). Third, the enzyme 1-acyl-sn-glycerol-3-phosphate acyltransferase converts LPA into phosphatidic acid (PA or 1,2-diacyl-sn-glycerol 3-phosphate) by esterifying an acyl-group to the sn-2 position of the glycerol backbone. PA is then transferred to the inner mitochondrial membrane to continue cardiolipin synthesis. Fourth, magnesium-dependent phosphatidate cytidylyltransferase catalyzes the conversion of PA into CDP-diacylglycerol. Fifth, CDP-diacylglycerol--glycerol-3-phosphate 3-phosphatidyltransferase synthesizes phosphatidylglycerophosphate (PGP). Sixth, phosphatidylglycerophosphatase and protein-tyrosine phosphatase dephosphorylates PGP to form phosphatidylglycerol (PG). Last, cardiolipin synthase catalyzes the synthesis of cardiolipin by transferring a phosphatidyl group from a second CDP-diacylglycerol to PG. It requires a divalent metal cation cofactor.

Reactions among these elements:
1. Dihydroxyacetone phosphate + NADH => Glycerol 3-phosphate + NAD; catalyst: Glycerol-3-phosphate dehydrogenase [NAD(+)], cytoplasmic (GPD1)
2. CDP-DG(14:0/18:2(9Z,12Z)) + Glycerol 3-phosphate => PGP(14:0/18:2(9Z,12Z)) + Cytidine monophosphate; catalyst: CDP-diacylglycerol--glycerol-3-phosphate 3-phosphatidyltransferase, mitochondrial
3. Tetradecanoyl-CoA  + Glycerol 3-phosphate => Coenzyme A + LysoPA(14:0/0:0); catalyst: Glycerol-3-phosphate acyltransferase (GPAM), glycerol-3-phosphate acyltransferase
4. LysoPA(14:0/0:0) + Linoleoyl-CoA => Coenzyme A + PA(14:0/18:2(9Z,12Z)); catalyst: 1-Acyl-sn-glycerol-3-phosphate acyltransferase epsilon

Proteins:
Glycerol-3-phosphate dehydrogenase [NAD(+)], cytoplasmic (GPD1, P21695); 1-Acyl-sn-glycerol-3-phosphate acyltransferase epsilon (AGPAT5, Q9NUQ2); Phosphatidate cytidylyltransferase 2 (CDS2, O95674); CDP-diacylglycerol--glycerol-3-phosphate 3-phosphatidyltransferase, mitochondrial (PGS1, Q32NB8); Phosphatidylglycerophosphatase and protein-tyrosine phosphatase 1 (PTPMT1, Q8WUK0); Cardiolipin synthase (CRLS1, Q9UJA2); Glycerol-3-phosphate acyltransferase

Genes in the diagram:
GPAM

Metabolites:
CDP-DG(14:0/18:2(9Z,12Z)); Coenzyme A; Cytidine monophosphate; Cytidine triphosphate; Dihydroxyacetone phosphate; Glycerol 3-phosphate; Hydrogen Ion; Linoleoyl-CoA; LysoPA(14:0/0:0); NAD; NADH; PA(14:0/18:2(9Z,12Z)); PG(16:0/16:0); PGP(14:0/18:2(9Z,12Z)); Phosphate; Pyrophosphate; Tetradecanoyl-CoA ; Water

References:
PMID 16678169, PMID 21173190, PMID 22409430, PMID 18238778, PMID 16460752, PMID 24549054, PMID 7772607, PMID 14702039, PMID 17974005